Cardiolipin Biosynthesis CL(18:1(11Z)/18:1(11Z)/18:3(9Z,12Z,15Z)/18:3(9Z,12Z,15Z)) (SMP0085059, PW086077)

Organism: Caenorhabditis elegans
Category: Metabolite Pathway / Metabolic

Description
Cardiolipin (CL) is an important component of the inner mitochondrial membrane where it constitutes about 20% of the total lipid composition. It is essential for the optimal function of numerous enzymes that are involved in mitochondrial energy metabolism (Wikipedia). Cardiolipin biosynthesis occurs mainly in the mitochondria, but there also exists an alternative synthesis route for CDP-diacylglycerol that takes place in the endoplasmic reticulum. This second route may supplement this pathway. All membrane-localized enzymes are coloured dark green in the image. First, dihydroxyacetone phosphate (or glycerone phosphate) from glycolysis is used by the cytosolic enzyme glycerol-3-phosphate dehydrogenase [NAD(+)] to synthesize sn-glycerol 3-phosphate. Second, the mitochondrial outer membrane enzyme glycerol-3-phosphate acyltransferase esterifies an acyl-group to the sn-1 position of sn-glycerol 3-phosphate to form 1-acyl-sn-glycerol 3-phosphate (lysophosphatidic acid or LPA). Third, the enzyme 1-acyl-sn-glycerol-3-phosphate acyltransferase converts LPA into phosphatidic acid (PA or 1,2-diacyl-sn-glycerol 3-phosphate) by esterifying an acyl-group to the sn-2 position of the glycerol backbone. PA is then transferred to the inner mitochondrial membrane to continue cardiolipin synthesis. Fourth, magnesium-dependent phosphatidate cytidylyltransferase catalyzes the conversion of PA into CDP-diacylglycerol. Fifth, CDP-diacylglycerol--glycerol-3-phosphate 3-phosphatidyltransferase synthesizes phosphatidylglycerophosphate (PGP). Sixth, phosphatidylglycerophosphatase and protein-tyrosine phosphatase dephosphorylates PGP to form phosphatidylglycerol (PG). Last, cardiolipin synthase catalyzes the synthesis of cardiolipin by transferring a phosphatidyl group from a second CDP-diacylglycerol to PG.

Reactions
1. NADH + Dihydroxyacetone phosphate + Hydrogen Ion => NAD + Glycerol 3-phosphate; catalyst: Glycerol-3-phosphate dehydrogenase [NAD(+)], cytoplasmic (gpdh-2)
2. Glycerol 3-phosphate + cis-Vaccenoyl-CoA => Coenzyme A + LPA(18:1(11Z)/0:0); catalyst: Probable glycerol-3-phosphate acyltransferase, mitochondrial (acl-6)
3. LPA(18:1(11Z)/0:0) + cis-Vaccenoyl-CoA => Coenzyme A + PA(18:1(11Z)/18:1(11Z)); catalyst: Putative 1-acyl-sn-glycerol-3-phosphate acyltransferase acl-1 (acl-1)
4. Transport: PA(18:1(11Z)/18:1(11Z)) [Mitochondrial Outer Membrane] => PA(18:1(11Z)/18:1(11Z)) [Mitochondrial Inner Membrane]
5. Cytidine triphosphate + PA(18:1(11Z)/18:1(11Z)) => Pyrophosphate + CDP-DG(18:1(11Z)/18:1(11Z)); catalyst: Phosphatidate cytidylyltransferase (cdgs-1); EC 2.7.7.41
6. CDP-DG(18:1(11Z)/18:1(11Z)) + Glycerol 3-phosphate => Cytidine monophosphate + PGP(18:1(11Z)/18:1(11Z)); catalyst: CDP-diacylglycerol--glycerol-3-phosphate 3-phosphatidyltransferase (pgs-1); EC 2.7.8.5
7. Water + PGP(18:1(11Z)/18:1(11Z)) => Phosphate + PG(18:1(11Z)/18:1(11Z)); catalyst: Uncharacterized protein (F13D11.3)
8. CDP-DG(18:3(9Z,12Z,15Z)/18:3(9Z,12Z,15Z)) + PG(18:1(11Z)/18:1(11Z)) => Cytidine monophosphate + CL(18:1(11Z)/18:1(11Z)/18:3(9Z,12Z,15Z)/18:3(9Z,12Z,15Z)); catalyst: Probable cardiolipin synthase (CMP-forming) (crls-1)

Linked pathways
Glycolysis via Dihydroxyacetone phosphate

Proteins
Probable glycerol-3-phosphate dehydrogenase 2 (gpdh-2, P34517); Probable cardiolipin synthase (CMP-forming) (crls-1, O01916); Uncharacterized protein (F13D11.3, Q19388); CDP-diacylglycerol--glycerol-3-phosphate 3-phosphatidyltransferase (pgs-1, Q9BL79); Phosphatidate cytidylyltransferase (cdgs-1, P53439); Putative 1-acyl-sn-glycerol-3-phosphate acyltransferase acl-1 (acl-1, Q93841); Probable glycerol-3-phosphate acyltransferase, mitochondrial (acl-6, Q22949)

Metabolites
CDP-DG(18:1(11Z)/18:1(11Z)); CDP-DG(18:3(9Z,12Z,15Z)/18:3(9Z,12Z,15Z)); CL(18:1(11Z)/18:1(11Z)/18:3(9Z,12Z,15Z)/18:3(9Z,12Z,15Z)); Coenzyme A; Cytidine monophosphate; Cytidine triphosphate; Dihydroxyacetone phosphate; Glycerol 3-phosphate; Hydrogen Ion; LPA(18:1(11Z)/0:0); NAD; NADH; PA(18:1(11Z)/18:1(11Z)); PG(18:1(11Z)/18:1(11Z)); PGP(18:1(11Z)/18:1(11Z)); Phosphate; Pyrophosphate; Water; cis-Vaccenoyl-CoA

References
PMID 22409430, PMID 28978773, PMID 26121959, PMID 7906398, PMID 9851916, PMID 24449268